One subsystem of AGORA2 Mycobacterium abscessus 3A 0731, a genome-scale metabolic model of Mycobacterium abscessus 3A 0731, version 2.01: 5 reactions and 9 genes.
Reactions are grouped by the subsystem they have in other AGORA2 strains.

- L-3-Cyanoalanine + L-glutamate + proton <=> gamma-Glutamyl-beta-cyanoalanine + Water in the cytoplasm. (5-Glutamyl)-peptide:amino-acid 5-glutamyltransferase (EC 2.3.2.2), encoded by HJ74_RS11705 or HJ74_RS13370.
- L-3-Cyanoalanine + L-glutamate + 2 proton => gamma-Glutamyl-3-aminopropiononitrile + Carbon dioxide + Water in the cytoplasm. (5-Glutamyl)-peptide:amino-acid 5-glutamyltransferase (EC 2.3.2.2), encoded by HJ74_RS11705 or HJ74_RS13370.
- L-cysteinylglycine + Water => L-cysteine + Glycine in the cytoplasm. Alanyl Aminopeptidase (Cys-Gly) (EC 3.4.11.1, 3.4.11.2, 3.4.11.23, 3.4.13.-, 3.4.13.18), encoded by HJ74_RS00080 or HJ74_RS06620 or HJ74_RS09665 or HJ74_RS0126330 or HJ74_RS11455 or HJ74_RS18335.
- L-cysteinylglycine + L-glutamate => Reduced glutathione + Water in the cytoplasm. Gamma-glutamyltransferase (EC 2.3.2.2), encoded by HJ74_RS13370 or HJ74_RS11705.
- 2 Reduced glutathione + Hydrogen peroxide => Oxidized glutathione + 2 Water in the cytoplasm. Glutathione Peroxidase (EC 1.11.1.9), encoded by HJ74_RS13325.

Subsystem: Glutathione metabolism